Glycine, serine and threonine metabolism in Paraclostridium bifermentans
Subsystem of 1490.0 (lanl/friendlyNets), a genome-scale metabolic model of Paraclostridium bifermentans. It holds 15 reactions and 19 genes.
The model file names no subsystems; reactions are grouped by the subsystem or pathway that their identifiers have in BiGG, VMH, KEGG or MetaCyc, so a group may be only a fragment of its pathway.

- ATP + L-Aspartate <=> 4-Phospho-L-aspartate + ADP in the cytosol. ATP:L-aspartate 4-phosphotransferase (EC 2.7.2.4), encoded by dapG.
- NADPH + H+ + 4-Phospho-L-aspartate => NADP + Phosphate + L-Aspartate4-semialdehyde in the cytosol. L-Aspartate-4-semialdehyde:NADP+ oxidoreductase (phosphorylating) (EC 1.2.1.11), encoded by WP_150886129.1.
- Glycerate + ATP => 3-Phosphoglycerate + ADP + H+ in the cytosol. ATP:(R)-glycerate 3-phosphotransferase (EC 2.7.1.31), encoded by WP_150886788.1 or WP_024620020.1 or WP_150886660.1.
- NAD + 3-Phosphoglycerate <=> 3-Phosphonooxypyruvate + NADH + H+ in the cytosol. 3-Phospho-D-glycerate:NAD+ 2-oxidoreductase (EC 1.1.1.95), encoded by WP_150886692.1.
- L-Threonine => 2-Oxobutyrate + NH3 in the cytosol. L-threonine ammonia-lyase (2-oxobutanoate-forming) (EC 4.3.1.19), encoded by WP_021429923.1.
- phosphoserine + H2O => Phosphate + L-Serine in the cytosol. O-phospho-L-serine phosphohydrolase (EC 3.1.3.3), encoded by WP_150886850.1.
- L-Serine => NH3 + Pyruvate in the cytosol. L-serine ammonia-lyase (EC 4.2.1.13, 4.3.1.17, 4.3.1.19), encoded by WP_021429923.1 or (sdaAB and WP_021429791.1).
- H2O + Glycine + 5-10-Methylenetetrahydrofolate <=> Tetrahydrofolate + L-Serine in the cytosol. 5,10-Methylenetetrahydrofolate:glycine hydroxymethyltransferase (EC 2.1.2.1), encoded by WP_150841957.1.
- Tetrahydrofolate + S-Aminomethyldihydrolipoylprotein => NH3 + 5-10-Methylenetetrahydrofolate + Dihydrolipolprotein in the cytosol. S-aminomethyldihydrolipoylprotein:(6S)-tetrahydrofolate aminomethyltransferase (ammonia-forming) (EC 2.1.2.10), encoded by gcvH.
- Dihydrolipolprotein + NAD <=> Lipoylprotein + NADH + H+ in the cytosol. dihydrolipoylprotein:NAD+ oxidoreductase (EC 1.8.1.4), encoded by WP_035116906.1.
- Glycine + H+ + Lipoylprotein => S-Aminomethyldihydrolipoylprotein + CO2 in the cytosol. glycine:lipoylprotein oxidoreductase (decarboxylating and acceptor-aminomethylating) (EC 1.4.4.2), encoded by WP_191973540.1.
- NAD + L-Threonine <=> L-2-Amino-acetoacetate + NADH + H+ in the cytosol. L-Threonine:NAD+ oxidoreductase (EC 1.1.1.103), encoded by WP_150886726.1.
- NAD + Choline <=> Betaine aldehyde + NADH + H+ in the cytosol. choline dehydrogenase (EC 1.1.1.1), encoded by WP_021431319.1 or WP_021431211.1 or WP_150886879.1.
- Acetyl-CoA + Glycine => CoA + L-2-Amino-acetoacetate in the cytosol. Acetyl-CoA:glycine C-acetyltransferase (EC 2.3.1.29), encoded by WP_025163034.1.
- H2O + (2R)-2-azaniumyl-4-{[(2R)-2-azaniumyl-2-carboxylatoethyl]sulfanyl}butanoate => NH3 + L-Cysteine + 2-Oxobutyrate in the cytosol. CYSTAGLY-RXN, no gene assigned.